AGORA2 Acinetobacter baumannii NIPH 329: Glycerophospholipid metabolism (part 2 of 2)
Organism: Acinetobacter baumannii NIPH 329
182 reactions and 24 genes.

96. isotetradecanoyl-phosphatidate cytidylyltransferase (DASYNI14), EC 2.7.7.41
   CTP + proton + 1,2-diisotetradecanoyl-sn-glycerol 3-phosphate (12-methyl-tridecanoyl, iso-C14) => CDP-1,2-diisotetradecanoylglycerol (12-methyl-tridecanoyl, iso-C14) + Diphosphate  (cytosol)
   Genes: F919_RS11680

97. isotetradecanoyl-CDPdiacylglycerolsn-glycerol-3-phosphate 3-phosphatidyltransferase (PGSAI14), EC 2.7.8.5
   CDP-1,2-diisotetradecanoylglycerol (12-methyl-tridecanoyl, iso-C14) + Glycerol 3-phosphate => CMP + proton + Phosphatidylglycerophosphate (12-methyltridecanoyl, iso-C14)  (cytosol)
   Genes: F919_RS20535

98. isotetradecanoyl-Phosphatidylglycerophosphate phosphohydrolase (PGPPI14), EC 3.1.3.27
   Water + Phosphatidylglycerophosphate (12-methyltridecanoyl, iso-C14) => Phosphatidylglycerol (12-methyltridecanoyl, iso-C14) + hydrogenphosphate  (cytosol)
   Genes: F919_RS04705

99. isotetradecanoyl-CDPdiacylglycerol-serine O-phosphatidyltransferase (PSSAI14), EC 2.7.8.8
   CDP-1,2-diisotetradecanoylglycerol (12-methyl-tridecanoyl, iso-C14) + L-serine => CMP + proton + Phosphatidylserine (12-methyl-tridecanoyl, iso-C14)  (cytosol)
   Genes: F919_RS06605

100. isotetradecanoyl-phosphatidylserine decarboxylase (PSDI14), EC 4.1.1.65
   proton + Phosphatidylserine (12-methyl-tridecanoyl, iso-C14) => Carbon dioxide + Phosphatidylethanolamine (12-methyl-tridecanoyl, iso-C14)  (cytosol)
   Genes: F919_RS04765

101. isopentadecanoyl-glycerol-3-phosphate O-acyltransferase (G3PATI15), EC 2.3.1.15
   Glycerol 3-phosphate + proton + fa3coa,Iso-C15:0 CoA Isopentadecanoyl-CoA => 1-isopentadecanoyl-sn-glycerol 3-phosphate (13-methyl-tetradecanoyl, iso-C15) + Coenzyme A  (cytosol)
   Genes: F919_RS06230

102. isopentadecanoyl-1-acylglycerol-3-phosphate O-acyltransferase (ACOAAGPATI15), EC 2.3.1.51
   1-isopentadecanoyl-sn-glycerol 3-phosphate (13-methyl-tetradecanoyl, iso-C15) + fa3coa,Iso-C15:0 CoA Isopentadecanoyl-CoA => Coenzyme A + proton + 1,2-diisopentadecanoyl-sn-glycerol 3-phosphate (13-methyl-tetradecanoyl, iso-C15)  (cytosol)
   Genes: F919_RS06770 or F919_RS07720

103. isopentadecanoyl-phosphatidate cytidylyltransferase (DASYNI15), EC 2.7.7.41
   CTP + proton + 1,2-diisopentadecanoyl-sn-glycerol 3-phosphate (13-methyl-tetradecanoyl, iso-C15) => CDP-1,2-diisopentadecanoylglycerol (13-methyl-tetradecanoyl, iso-C15) + Diphosphate  (cytosol)
   Genes: F919_RS11680

104. isopentadecanoyl-CDPdiacylglycerolsn-glycerol-3-phosphate 3-phosphatidyltransferase (PGSAI15), EC 2.7.8.5
   CDP-1,2-diisopentadecanoylglycerol (13-methyl-tetradecanoyl, iso-C15) + Glycerol 3-phosphate => CMP + proton + Phosphatidylglycerophosphate (13-methyltetradecanoyl, iso-C15)  (cytosol)
   Genes: F919_RS20535

105. isopentadecanoyl-Phosphatidylglycerophosphate phosphohydrolase (PGPPI15), EC 3.1.3.27
   Water + Phosphatidylglycerophosphate (13-methyltetradecanoyl, iso-C15) => Phosphatidylglycerol (13-methyltetradecanoyl, iso-C15) + hydrogenphosphate  (cytosol)
   Genes: F919_RS04705

106. isopentadecanoyl-CDPdiacylglycerol-serine O-phosphatidyltransferase (PSSAI15), EC 2.7.8.8
   CDP-1,2-diisopentadecanoylglycerol (13-methyl-tetradecanoyl, iso-C15) + L-serine => CMP + proton + Phosphatidylserine (13-methyl-tetradecanoyl, iso-C15)  (cytosol)
   Genes: F919_RS06605

107. isopentadecanoyl-phosphatidylserine decarboxylase (PSDI15), EC 4.1.1.65
   proton + Phosphatidylserine (13-methyl-tetradecanoyl, iso-C15) => Carbon dioxide + Phosphatidylethanolamine (13-methyl-tetradecanoyl, iso-C15)  (cytosol)
   Genes: F919_RS04765

108. isohexadecanoyl-glycerol-3-phosphate O-acyltransferase (G3PATI16), EC 2.3.1.15
   Glycerol 3-phosphate + proton + fa6coa,Iso-C16:0 CoA Isohexadecanoyl-CoA => 1-isohexadecanoyl-sn-glycerol 3-phosphate (14-methyl-pentadecanoyl, iso-C16) + Coenzyme A  (cytosol)
   Genes: F919_RS06230

109. isohexadecanoyl-1-acylglycerol-3-phosphate O-acyltransferase (ACOAAGPATI16), EC 2.3.1.51
   1-isohexadecanoyl-sn-glycerol 3-phosphate (14-methyl-pentadecanoyl, iso-C16) + fa6coa,Iso-C16:0 CoA Isohexadecanoyl-CoA => Coenzyme A + proton + 1,2-diisohexadecanoyl-sn-glycerol 3-phosphate (14-methyl-pentadecanoyl, iso-C16)  (cytosol)
   Genes: F919_RS06770 or F919_RS07720

110. isohexadecanoyl-phosphatidate cytidylyltransferase (DASYNI16), EC 2.7.7.41
   CTP + proton + 1,2-diisohexadecanoyl-sn-glycerol 3-phosphate (14-methyl-pentadecanoyl, iso-C16) => CDP-1,2-diisohexadecanoylglycerol (14-methyl-pentadecanoyl, iso-C16) + Diphosphate  (cytosol)
   Genes: F919_RS11680

111. isohexadecanoyl-CDPdiacylglycerolsn-glycerol-3-phosphate 3-phosphatidyltransferase (PGSAI16), EC 2.7.8.5
   CDP-1,2-diisohexadecanoylglycerol (14-methyl-pentadecanoyl, iso-C16) + Glycerol 3-phosphate => CMP + proton + Phosphatidylglycerophosphate (14-methylpentadecanoyl, iso-C16)  (cytosol)
   Genes: F919_RS20535

112. isohexadecanoyl-Phosphatidylglycerophosphate phosphohydrolase (PGPPI16), EC 3.1.3.27
   Water + Phosphatidylglycerophosphate (14-methylpentadecanoyl, iso-C16) => Phosphatidylglycerol (14-methylpentadecanoyl, iso-C16) + hydrogenphosphate  (cytosol)
   Genes: F919_RS04705

113. isohexadecanoyl-CDPdiacylglycerol-serine O-phosphatidyltransferase (PSSAI16), EC 2.7.8.8
   CDP-1,2-diisohexadecanoylglycerol (14-methyl-pentadecanoyl, iso-C16) + L-serine => CMP + proton + Phosphatidylserine (14-methyl-pentadecanoyl, iso-C16)  (cytosol)
   Genes: F919_RS06605

114. isohexadecanoyl-phosphatidylserine decarboxylase (PSDI16), EC 4.1.1.65
   proton + Phosphatidylserine (14-methyl-pentadecanoyl, iso-C16) => Carbon dioxide + Phosphatidylethanolamine (14-methyl-pentadecanoyl, iso-C16)  (cytosol)
   Genes: F919_RS04765

115. isoheptadecanoyl-glycerol-3-phosphate O-acyltransferase (G3PATI17), EC 2.3.1.15
   Glycerol 3-phosphate + fa11coa, Iso-C17:0 CoA Isoheptadecanoyl-CoA => 1-isoheptadecanoyl-sn-glycerol 3-phosphate (15-methyl-hexadecanoyl, iso-C17) + Coenzyme A  (cytosol)
   Genes: F919_RS06230

116. isoheptadecanoyl-1-acylglycerol-3-phosphate O-acyltransferase (ACOAAGPATI17), EC 2.3.1.51
   1-isoheptadecanoyl-sn-glycerol 3-phosphate (15-methyl-hexadecanoyl, iso-C17) + fa11coa, Iso-C17:0 CoA Isoheptadecanoyl-CoA => Coenzyme A + 1,2-diisoheptadecanoyl-sn-glycerol 3-phosphate (15-methyl-hexadecanoyl, iso-C17)  (cytosol)
   Genes: F919_RS06770 or F919_RS07720

117. isoheptadecanoyl-phosphatidate cytidylyltransferase (DASYNI17), EC 2.7.7.41
   CTP + proton + 1,2-diisoheptadecanoyl-sn-glycerol 3-phosphate (15-methyl-hexadecanoyl, iso-C17) => CDP-1,2-diisoheptadecanoylglycerol (15-methyl-hexadecanoyl, iso-C17) + Diphosphate  (cytosol)
   Genes: F919_RS11680

118. isoheptadecanoyl-CDPdiacylglycerolsn-glycerol-3-phosphate 3-phosphatidyltransferase (PGSAI17), EC 2.7.8.5
   CDP-1,2-diisoheptadecanoylglycerol (15-methyl-hexadecanoyl, iso-C17) + Glycerol 3-phosphate => CMP + proton + Phosphatidylglycerophosphate (15-methyl-hexadecanoyl, iso-C17)  (cytosol)
   Genes: F919_RS20535

119. isoheptadecanoyl-Phosphatidylglycerophosphate phosphohydrolase (PGPPI17), EC 3.1.3.27
   Water + Phosphatidylglycerophosphate (15-methyl-hexadecanoyl, iso-C17) => Phosphatidylglycerol (15-methyl-hexadecanoyl, iso-C17) + hydrogenphosphate  (cytosol)
   Genes: F919_RS04705

120. isoheptadecanoyl-CDPdiacylglycerol-serine O-phosphatidyltransferase (PSSAI17), EC 2.7.8.8
   CDP-1,2-diisoheptadecanoylglycerol (15-methyl-hexadecanoyl, iso-C17) + L-serine => CMP + proton + Phosphatidylserine (15-methyl-hexadecanoyl, iso-C17)  (cytosol)
   Genes: F919_RS06605

121. isoheptadecanoyl-phosphatidylserine decarboxylase (PSDI17), EC 4.1.1.65
   proton + Phosphatidylserine (15-methyl-hexadecanoyl, iso-C17) => Carbon dioxide + Phosphatidylethanolamine (15-methyl-hexadecanoyl, iso-C17)  (cytosol)
   Genes: F919_RS04765

122. Glycerol-3-Phosphate Dehydrogenase (NAD) (G3PD1), EC 1.1.1.94
   Glycerol 3-phosphate + Nicotinamide adenine dinucleotide <=> Dihydroxyacetone phosphate + proton + Nicotinamide adenine dinucleotide - reduced  (cytosol)
   Genes: F919_RS09920

123. Alkaline Phosphatase (ALKP), EC 3.1.3.1
   Dihydroxyacetone phosphate + Water => glycerone + hydrogenphosphate  (cytosol)
   Genes: F919_RS19770

124. glycerol-3-phosphate dehydrogenase (NADP) (G3PD2), EC 1.1.1.94
   Glycerol 3-phosphate + Nicotinamide adenine dinucleotide phosphate => Dihydroxyacetone phosphate + proton + Nicotinamide adenine dinucleotide phosphate - reduced  (cytosol)
   Genes: F919_RS09920

125. glycerol-3-phosphate dehydrogenase (ubiquinone-8) (G3PD5), EC 1.1.99.5
   Glycerol 3-phosphate + Ubiquinone-8 => Dihydroxyacetone phosphate + Ubiquinol-8  (cytosol)
   Genes: F919_RS08155

126. glycerol-3-phosphate dehydrogenase (menaquinone-8) (G3PD6), EC 1.1.99.5
   Glycerol 3-phosphate + Menaquinone 8 => Dihydroxyacetone phosphate + Menaquinol 8  (cytosol)
   Genes: F919_RS08155

127. glycerol-3-phosphate dehydrogenase (demethylmenaquinone-8) (G3PD7), EC 1.1.99.5
   2-Demethylmenaquinone 8 + Glycerol 3-phosphate => 2-Demethylmenaquinol 8 + Dihydroxyacetone phosphate  (cytosol)
   Genes: F919_RS08155

128. glycerol 3 phosphate dehydrogenase FAD irreversible (G3PD8i)
   Flavin adenine dinucleotide oxidized + Glycerol 3-phosphate => Dihydroxyacetone phosphate + Flavin adenine dinucleotide reduced  (cytosol)
   Genes: F919_RS08155

129. Phosphatidylserine syntase (n-C14:0) (PSSA140), EC 2.7.8.8
   CDP-1,2-ditetradecanoylglycerol + L-serine => CMP + proton + phosphatidylserine (ditetradecanoyl, n-C14:0)  (cytosol)
   Genes: F919_RS06605

130. Phosphatidylserine decarboxylase (n-C14:0) (PSD140), EC 4.1.1.65
   proton + phosphatidylserine (ditetradecanoyl, n-C14:0) => Carbon dioxide + phosphatidylethanolamine (ditetradecanoyl, n-C14:0)  (cytosol)
   Genes: F919_RS04765

131. 6-carboxyhexanoate-CoA ligase (CHCOAL), EC 6.2.1.14
   ATP + Coenzyme A + Pimelate => AMP + Pimeloyl-CoA + Diphosphate  (cytosol)

132. diacylglycerol kinase (n-C12:0) (DAGK120), EC 2.7.1.107
   1,2-Diacyl-sn-glycerol (didodecanoyl, n-C12:0) + ATP => ADP + proton + 1,2-didodecanoyl-sn-glycerol 3-phosphate  (cytosol)
   Genes: F919_RS08190

133. diacylglycerol kinase (n-C14:0) (DAGK140), EC 2.7.1.107
   1,2-Diacyl-sn-glycerol (ditetradecanoyl, n-C14:0) + ATP => ADP + proton + 1,2-ditetradecanoyl-sn-glycerol 3-phosphate  (cytosol)
   Genes: F919_RS08190

134. diacylglycerol kinase (n-C14:1) (DAGK141), EC 2.7.1.107
   1,2-Diacyl-sn-glycerol (ditetradec-7-enoyl, n-C14:1) + ATP => ADP + proton + 1,2-ditetradec-7-enoyl-sn-glycerol 3-phosphate  (cytosol)
   Genes: F919_RS08190

135. diacylglycerol kinase (n-C16:0) (DAGK160), EC 2.7.1.107
   1,2-Diacyl-sn-glycerol (dihexadecanoyl, n-C16:0) + ATP => ADP + proton + 1,2-dihexadecanoyl-sn-glycerol 3-phosphate  (cytosol)
   Genes: F919_RS08190

136. diacylglycerol kinase (n-C16:1) (DAGK161), EC 2.7.1.107
   1,2-Diacyl-sn-glycerol (dihexadec-9-enoyl, n-C16:1) + ATP => ADP + proton + 1,2-dihexadec-9-enoyl-sn-glycerol 3-phosphate  (cytosol)
   Genes: F919_RS08190

137. diacylglycerol kinase (n-C18:0) (DAGK180), EC 2.7.1.107
   1,2-Diacyl-sn-glycerol (dioctadecanoyl, n-C18:0) + ATP => ADP + proton + 1,2-dioctadecanoyl-sn-glycerol 3-phosphate  (cytosol)
   Genes: F919_RS08190

138. diacylglycerol kinase (n-C18:1) (DAGK181), EC 2.7.1.107
   1,2-Diacyl-sn-glycerol (dioctadec-11-enoyl, n-C18:1) + ATP => ADP + proton + 1,2-dioctadec-11-enoyl-sn-glycerol 3-phosphate  (cytosol)
   Genes: F919_RS08190

139. Glycerophosphodiester Phosphodiesterase (Glycerophosphocholine) (GPDDA1), EC 3.1.4.2, 3.1.4.46
   sn-Glycero-3-phosphocholine + Water => Choline + Glycerol 3-phosphate + proton  (cytosol)
   Genes: F919_RS08200 or F919_RS21100 or F919_RS07090

140. anteisoheptadecanoyl-Diacylglycerol kinase (IAHDGK), EC 2.7.1.107
   1,2-Dianteisoheptadecanoyl-sn-glycerol + ATP => ADP + proton + 1,2-dianteisoheptadecanoyl-sn-glycerol 3-phosphate (14-methyl-hexadecanoyl, anteiso-C17)  (cytosol)
   Genes: F919_RS08190

141. anteisopentadecanoyl-Diacylglycerol kinase (IAPDGK), EC 2.7.1.107
   1,2-Dianteisopentadecanoyl-sn-glycerol + ATP => ADP + proton + 1,2-dianteisopentadecanoyl-sn-glycerol 3-phosphate (12-methyl-tetradecanoyl, anteiso-C15)  (cytosol)
   Genes: F919_RS08190

142. isoheptadecanoyl-Diacylglycerol kinase (IHDGK), EC 2.7.1.107
   1,2-Diisoheptadecanoyl-sn-glycerol + ATP => ADP + proton + 1,2-diisoheptadecanoyl-sn-glycerol 3-phosphate (15-methyl-hexadecanoyl, iso-C17)  (cytosol)
   Genes: F919_RS08190

143. isohexadecanoyl-Diacylglycerol kinase (IHXDGK), EC 2.7.1.107
   1,2-Diisohexadecanoyl-sn-glycerol + ATP => ADP + proton + 1,2-diisohexadecanoyl-sn-glycerol 3-phosphate (14-methyl-pentadecanoyl, iso-C16)  (cytosol)
   Genes: F919_RS08190

144. isopentadecanoyl-Diacylglycerol kinase (IPDGK), EC 2.7.1.107
   1,2-Diisopentadecanoyl-sn-glycerol + ATP => ADP + proton + 1,2-diisopentadecanoyl-sn-glycerol 3-phosphate (13-methyl-tetradecanoyl, iso-C15)  (cytosol)
   Genes: F919_RS08190

145. isotetradecanoyl-Diacylglycerol kinase (ITDGK), EC 2.7.1.107
   1,2-Diisotetradecanoyl-sn-glycerol + ATP => ADP + proton + 1,2-diisotetradecanoyl-sn-glycerol 3-phosphate (12-methyl-tridecanoyl, iso-C14)  (cytosol)
   Genes: F919_RS08190

146. Lysophospholipase L1 (2-acylglycerophosphoethanolamine, n-C12:0) (LPLIPAL1E120), EC 3.1.1.5
   1-Acyl-sn-glycero-3-phosphoethanolamine (n-C12:0) + Water => laurate + sn-Glycero-3-phosphoethanolamine + proton  (cytosol)
   Genes: F919_RS11095 or F919_RS10795 or F919_RS09670 or F919_RS09465

147. Glycerophosphodiester phosphodiesterase (Glycerophosphoethanolamine) (GPDDA2), EC 3.1.4.46
   sn-Glycero-3-phosphoethanolamine + Water => Ethanolamine + Glycerol 3-phosphate + proton  (cytosol)
   Genes: F919_RS08200 or F919_RS21100 or F919_RS07090

148. Lysophospholipase L1 (2-acylglycerophosphoethanolamine, n-C14:0) (LPLIPAL1E140), EC 3.1.1.5
   1-Acyl-sn-glycero-3-phosphoethanolamine (n-C14:0) + Water => sn-Glycero-3-phosphoethanolamine + proton + tetradecanoate (n-C14:0)  (cytosol)
   Genes: F919_RS09465 or F919_RS09670 or F919_RS11095 or F919_RS10795

149. Lysophospholipase L1 (2-acylglycerophosphoethanolamine, n-C14:1) (LPLIPAL1E141), EC 3.1.1.5
   1-Acyl-sn-glycero-3-phosphoethanolamine (n-C14:1) + Water => sn-Glycero-3-phosphoethanolamine + proton + tetradecenoate (n-C14:1)  (cytosol)
   Genes: F919_RS11095 or F919_RS10795 or F919_RS09670 or F919_RS09465

150. Lysophospholipase L1 (2-acylglycerophosphoethanolamine, n-C16:0) (LPLIPAL1E160), EC 3.1.1.5
   1-Acyl-sn-glycero-3-phosphoethanolamine (n-C16:0) + Water => sn-Glycero-3-phosphoethanolamine + proton + Hexadecanoate (n-C16:0)  (cytosol)
   Genes: F919_RS11095 or F919_RS10795 or F919_RS09670 or F919_RS09465

151. Lysophospholipase L1 (2-acylglycerophosphoethanolamine, n-C16:1) (LPLIPAL1E161), EC 3.1.1.5
   1-Acyl-sn-glycero-3-phosphoethanolamine (n-C16:1) + Water => sn-Glycero-3-phosphoethanolamine + proton + Hexadecenoate (n-C16:1)  (cytosol)
   Genes: F919_RS10795 or F919_RS11095 or F919_RS09670 or F919_RS09465

152. Lysophospholipase L1 (2-acylglycerophosphoethanolamine, n-C18:0) (LPLIPAL1E180), EC 3.1.1.5
   1-Acyl-sn-glycero-3-phosphoethanolamine (n-C18:0) + Water => sn-Glycero-3-phosphoethanolamine + proton + octadecanoate (n-C18:0)  (cytosol)
   Genes: F919_RS09670 or F919_RS09465 or F919_RS11095 or F919_RS10795

153. Lysophospholipase L1 (2-acylglycerophosphoethanolamine, n-C18:1) (LPLIPAL1E181), EC 3.1.1.5
   1-Acyl-sn-glycero-3-phosphoethanolamine (n-C18:1) + Water => sn-Glycero-3-phosphoethanolamine + proton + octadecenoate (n-C18:1)  (cytosol)
   Genes: F919_RS11095 or F919_RS10795 or F919_RS09465 or F919_RS09670

154. Lysophospholipase L1 (2-acylglycerophosphoglycerol, n-C12:0) (LPLIPAL1G120), EC 3.1.1.5
   1-Acyl-sn-glycero-3-phosphoglycerol (n-C12:0) + Water => laurate + Glycerophosphoglycerol + proton  (cytosol)
   Genes: F919_RS11095 or F919_RS10795 or F919_RS09465 or F919_RS09670

155. Glycerophosphodiester phosphodiesterase (Glycerophosphoglycerol) (GPDDA4), EC 3.1.4.46
   Glycerophosphoglycerol + Water => Glycerol 3-phosphate + Glycerol + proton  (cytosol)
   Genes: F919_RS08200 or F919_RS07090 or F919_RS21100

156. Lysophospholipase L1 (2-acylglycerophosphoglycerol, n-C14:0) (LPLIPAL1G140), EC 3.1.1.5
   1-Acyl-sn-glycero-3-phosphoglycerol (n-C14:0) + Water => Glycerophosphoglycerol + proton + tetradecanoate (n-C14:0)  (cytosol)
   Genes: F919_RS11095 or F919_RS10795 or F919_RS09465 or F919_RS09670

157. Lysophospholipase L1 (2-acylglycerophosphoglycerol, n-C14:1) (LPLIPAL1G141), EC 3.1.1.5
   1-Acyl-sn-glycero-3-phosphoglycerol (n-C14:1) + Water => Glycerophosphoglycerol + proton + tetradecenoate (n-C14:1)  (cytosol)
   Genes: F919_RS09670 or F919_RS09465 or F919_RS11095 or F919_RS10795

158. Lysophospholipase L1 (2-acylglycerophosphoglycerol, n-C16:0) (LPLIPAL1G160), EC 3.1.1.5
   1-Acyl-sn-glycero-3-phosphoglycerol (n-C16:0) + Water => Glycerophosphoglycerol + proton + Hexadecanoate (n-C16:0)  (cytosol)
   Genes: F919_RS09465 or F919_RS09670 or F919_RS10795 or F919_RS11095

159. Lysophospholipase L1 (2-acylglycerophosphoglycerol, n-C16:1) (LPLIPAL1G161), EC 3.1.1.5
   1-Acyl-sn-glycero-3-phosphoglycerol (n-C16:1) + Water => Glycerophosphoglycerol + proton + Hexadecenoate (n-C16:1)  (cytosol)
   Genes: F919_RS09670 or F919_RS09465 or F919_RS10795 or F919_RS11095

160. Lysophospholipase L1 (2-acylglycerophosphoglycerol, n-C18:0) (LPLIPAL1G180), EC 3.1.1.5
   1-Acyl-sn-glycero-3-phosphoglycerol (n-C18:0) + Water => Glycerophosphoglycerol + proton + octadecanoate (n-C18:0)  (cytosol)
   Genes: F919_RS10795 or F919_RS11095 or F919_RS09670 or F919_RS09465

161. Lysophospholipase L1 (2-acylglycerophosphoglycerol, n-C18:1) (LPLIPAL1G181), EC 3.1.1.5
   1-Acyl-sn-glycero-3-phosphoglycerol (n-C18:1) + Water => Glycerophosphoglycerol + proton + octadecenoate (n-C18:1)  (cytosol)
   Genes: F919_RS11095 or F919_RS10795 or F919_RS09465 or F919_RS09670

162. Lysophospholipase L2 (2-acylglycerophosphotidate, n-C12:0) (LPLIPAL2A120), EC 3.1.1.5
   2-dodecanoyl-sn-glycerol 3-phosphate + Water => laurate + Glycerol 3-phosphate + 2 proton  (cytosol)
   Genes: F919_RS11095 or F919_RS10795 or F919_RS09670 or F919_RS09465

163. Lysophospholipase L2 (2-acylglycerophosphotidate, n-C14:0) (LPLIPAL2A140), EC 3.1.1.5
   2-tetradecanoyl-sn-glycerol 3-phosphate + Water => Glycerol 3-phosphate + 2 proton + tetradecanoate (n-C14:0)  (cytosol)
   Genes: F919_RS09465 or F919_RS09670 or F919_RS11095 or F919_RS10795

164. Lysophospholipase L2 (2-acylglycerophosphotidate, n-C14:1) (LPLIPAL2A141), EC 3.1.1.5
   2-tetradec-7-enoyl-sn-glycerol 3-phosphate + Water => Glycerol 3-phosphate + 2 proton + tetradecenoate (n-C14:1)  (cytosol)
   Genes: F919_RS10795 or F919_RS11095 or F919_RS09670 or F919_RS09465

165. Lysophospholipase L2 (2-acylglycerophosphotidate, n-C16:0) (LPLIPAL2A160), EC 3.1.1.5
   2-hexadecanoyl-sn-glycerol 3-phosphate + Water => Glycerol 3-phosphate + 2 proton + Hexadecanoate (n-C16:0)  (cytosol)
   Genes: F919_RS10795 or F919_RS11095 or F919_RS09465 or F919_RS09670

166. Lysophospholipase L2 (2-acylglycerophosphotidate, n-C16:1) (LPLIPAL2A161), EC 3.1.1.5
   2-hexadec-9-enoyl-sn-glycerol 3-phosphate + Water => Glycerol 3-phosphate + 2 proton + Hexadecenoate (n-C16:1)  (cytosol)
   Genes: F919_RS10795 or F919_RS11095 or F919_RS09465 or F919_RS09670

167. Lysophospholipase L2 (2-acylglycerophosphotidate, n-C18:0) (LPLIPAL2A180), EC 3.1.1.5
   2-octadecanoyl-sn-glycerol 3-phosphate + Water => Glycerol 3-phosphate + 2 proton + octadecanoate (n-C18:0)  (cytosol)
   Genes: F919_RS10795 or F919_RS11095 or F919_RS09465 or F919_RS09670

168. Lysophospholipase L2 (2-acylglycerophosphotidate, n-C18:1) (LPLIPAL2A181), EC 3.1.1.5
   2-octadec-11-enoyl-sn-glycerol 3-phosphate + Water => Glycerol 3-phosphate + 2 proton + octadecenoate (n-C18:1)  (cytosol)
   Genes: F919_RS11095 or F919_RS10795 or F919_RS09465 or F919_RS09670

169. Lysophospholipase L2 (2-acylglycerophosphoethanolamine, n-C12:0) (LPLIPAL2E120), EC 3.1.1.5
   2-Acyl-sn-glycero-3-phosphoethanolamine (n-C12:0) + Water => laurate + sn-Glycero-3-phosphoethanolamine + proton  (cytosol)
   Genes: F919_RS10795 or F919_RS11095 or F919_RS09465 or F919_RS09670

170. Lysophospholipase L2 (2-acylglycerophosphoethanolamine, n-C14:0) (LPLIPAL2E140), EC 3.1.1.5
   2-Acyl-sn-glycero-3-phosphoethanolamine (n-C14:0) + Water => sn-Glycero-3-phosphoethanolamine + proton + tetradecanoate (n-C14:0)  (cytosol)
   Genes: F919_RS10795 or F919_RS11095 or F919_RS09465 or F919_RS09670

171. Lysophospholipase L2 (2-acylglycerophosphoethanolamine, n-C14:1) (LPLIPAL2E141), EC 3.1.1.5
   2-Acyl-sn-glycero-3-phosphoethanolamine (n-C14:1) + Water => sn-Glycero-3-phosphoethanolamine + proton + tetradecenoate (n-C14:1)  (cytosol)
   Genes: F919_RS09465 or F919_RS09670 or F919_RS11095 or F919_RS10795

172. Lysophospholipase L2 (2-acylglycerophosphoethanolamine, n-C16:0) (LPLIPAL2E160), EC 3.1.1.5
   2-Acyl-sn-glycero-3-phosphoethanolamine (n-C16:0) + Water => sn-Glycero-3-phosphoethanolamine + proton + Hexadecanoate (n-C16:0)  (cytosol)
   Genes: F919_RS09670 or F919_RS09465 or F919_RS10795 or F919_RS11095

173. Lysophospholipase L2 (2-acylglycerophosphoethanolamine, n-C16:1) (LPLIPAL2E161), EC 3.1.1.5
   2-Acyl-sn-glycero-3-phosphoethanolamine (n-C16:1) + Water => sn-Glycero-3-phosphoethanolamine + proton + Hexadecenoate (n-C16:1)  (cytosol)
   Genes: F919_RS11095 or F919_RS10795 or F919_RS09670 or F919_RS09465

174. Lysophospholipase L2 (2-acylglycerophosphoethanolamine, n-C18:0) (LPLIPAL2E180), EC 3.1.1.5
   2-Acyl-sn-glycero-3-phosphoethanolamine (n-C18:0) + Water => sn-Glycero-3-phosphoethanolamine + proton + octadecanoate (n-C18:0)  (cytosol)
   Genes: F919_RS11095 or F919_RS10795 or F919_RS09465 or F919_RS09670

175. Lysophospholipase L2 (2-acylglycerophosphoethanolamine, n-C18:1) (LPLIPAL2E181), EC 3.1.1.5
   2-Acyl-sn-glycero-3-phosphoethanolamine (n-C18:1) + Water => sn-Glycero-3-phosphoethanolamine + proton + octadecenoate (n-C18:1)  (cytosol)
   Genes: F919_RS10795 or F919_RS11095 or F919_RS09670 or F919_RS09465

176. Lysophospholipase L2 (2-acylglycerophosphoglycerol, n-C12:0) (LPLIPAL2G120), EC 3.1.1.5
   2-Acyl-sn-glycero-3-phosphoglycerol (n-C12:0) + Water => laurate + Glycerophosphoglycerol + proton  (cytosol)
   Genes: F919_RS11095 or F919_RS10795 or F919_RS09465 or F919_RS09670

177. Lysophospholipase L2 (2-acylglycerophosphoglycerol, n-C14:0) (LPLIPAL2G140), EC 3.1.1.5
   2-Acyl-sn-glycero-3-phosphoglycerol (n-C14:0) + Water => Glycerophosphoglycerol + proton + tetradecanoate (n-C14:0)  (cytosol)
   Genes: F919_RS11095 or F919_RS10795 or F919_RS09670 or F919_RS09465

178. Lysophospholipase L2 (2-acylglycerophosphoglycerol, n-C14:1) (LPLIPAL2G141), EC 3.1.1.5
   2-Acyl-sn-glycero-3-phosphoglycerol (n-C14:1) + Water => Glycerophosphoglycerol + proton + tetradecenoate (n-C14:1)  (cytosol)
   Genes: F919_RS09465 or F919_RS09670 or F919_RS10795 or F919_RS11095

179. Lysophospholipase L2 (2-acylglycerophosphoglycerol, n-C16:0) (LPLIPAL2G160), EC 3.1.1.5
   2-Acyl-sn-glycero-3-phosphoglycerol (n-C16:0) + Water => Glycerophosphoglycerol + proton + Hexadecanoate (n-C16:0)  (cytosol)
   Genes: F919_RS10795 or F919_RS11095 or F919_RS09465 or F919_RS09670

180. Lysophospholipase L2 (2-acylglycerophosphoglycerol, n-C16:1) (LPLIPAL2G161), EC 3.1.1.5
   2-Acyl-sn-glycero-3-phosphoglycerol (n-C16:1) + Water => Glycerophosphoglycerol + proton + Hexadecenoate (n-C16:1)  (cytosol)
   Genes: F919_RS11095 or F919_RS10795 or F919_RS09670 or F919_RS09465

181. Lysophospholipase L2 (2-acylglycerophosphoglycerol, n-C18:0) (LPLIPAL2G180), EC 3.1.1.5
   2-Acyl-sn-glycero-3-phosphoglycerol (n-C18:0) + Water => Glycerophosphoglycerol + proton + octadecanoate (n-C18:0)  (cytosol)
   Genes: F919_RS09465 or F919_RS09670 or F919_RS10795 or F919_RS11095

182. Lysophospholipase L2 (2-acylglycerophosphoglycerol, n-C18:1) (LPLIPAL2G181), EC 3.1.1.5
   2-Acyl-sn-glycero-3-phosphoglycerol (n-C18:1) + Water => Glycerophosphoglycerol + proton + octadecenoate (n-C18:1)  (cytosol)
   Genes: F919_RS11095 or F919_RS10795 or F919_RS09670 or F919_RS09465